Lysine degradation in Legionella lansingensis
Subsystem of 45067.5 (emmamglass/PATHGENN), a genome-scale metabolic model of Legionella lansingensis. It holds 4 reactions and 6 genes.
The model file names no subsystems; reactions are grouped by the subsystem or pathway that their identifiers have in BiGG, VMH, KEGG or MetaCyc, so a group may be only a fragment of its pathway.
Identifiers like kal:KALB_3391 are KEGG genes, often of other species, which seem to stand in for this genome's matching genes.

reaction | equation | compartment | EC | gene rule | PMID
4-Trimethylammoniobutanoate,2-oxoglutarate:oxygen oxidoreductase (3-hydroxylating) | gamma-butyrobetaine + O2 + 2-Oxoglutarate → D-Carnitine + CO2 + Succinate | cytosol | 1.14.11.1 | kal:KALB_3391 or hhu:AR456_09255 | -
L-Lysine 2,3-aminomutase | L-Lysine ⇌ L-beta-Lysine | cytosol | 5.4.3.2 | tgr:Tgr7_1231 | -
glutarate-semialdehyde:NAD+ oxidoreductase | 5-Oxopentanoate + H2O + NAD ⇌ Glutarate + NADH + 2 H+ | cytosol | 1.2.1.20 | enc:ECL_00740 or llg:44548918_01205 | -
D-Lysine:2-oxocarboxylate aminotransferase | D-Lysine + 2-Oxo acid ⇌ 2-Oxo-6-aminocaproate + D-Amino acid | cytosol | 2.6.1.21 | llg:44548918_01474 | -